One subsystem of Leptolyngbya_sp.O-77 (paromita98/RECONSTRUCTION-OF-GENOME-SCALE-METABOLIC-MODEL), a genome-scale metabolic model of an organism or community that the file does not name: 5 reactions and 2 genes.

reaction | equation | compartment | EC | gene rule | PMID
N-Acetyl-D-glucosamine-6-phosphate amidohydrolase | H2O + N-Acetyl-D-glucosamine 6-phosphate → Acetate + D-Glucosamine phosphate | cytosol | 3.5.1.25, 3.5.1.80 | NZ_AP017367_1_4663647_4664771 | -
N-Acetyl-D-galactosamine 6-phosphate amidohydrolase | H2O + N-Acetyl-D-galactosamine 6-phosphate ⇌ Acetate + D-Galactosamine 6-phosphate | cytosol | 3.5.1.25, 3.5.1.80 | NZ_AP017367_1_4663647_4664771 | -
rxn11877 | H2O + D-Galactosamine 6-phosphate → H+ + NH3 + D-Tagatose 6-phosphate | cytosol | 5.3.1.- | NZ_AP017367_1_4663647_4664771 | -
ATP:D-tagatose-6-phosphate 1-phosphotransferase | ATP + D-Tagatose 6-phosphate → H+ + ADP + D-Tagatose 1,6-biphosphate | cytosol | 2.7.1.11 | - | -
D-tagatose 1,6-bisphosphate D-glyceraldehyde-3-phosphate-lyase (glycerone-phosphate-forming) | D-Tagatose 1,6-biphosphate ⇌ Glycerone-phosphate + Glyceraldehyde3-phosphate | cytosol | 4.1.2.40 | NZ_AP017367_1_730409_731248 | -

Subsystem: N-acetyl-D-galactosamine degradation